Glutathione metabolism in Haemophilus influenzae CGSHiCZ412602
Subsystem of 1295140.4 (emmamglass/Bacterial_Pathogens_GENRE_Database), a genome-scale metabolic model of Haemophilus influenzae CGSHiCZ412602. It holds 7 reactions and 8 genes.
The model file names no subsystems; reactions are grouped by the subsystem or pathway that their identifiers have in BiGG, VMH, KEGG or MetaCyc, so a group may be only a fragment of its pathway.
Identifiers like tid:Thein_1728 are KEGG genes, often of other species, which seem to stand in for this genome's matching genes.

- R-S-Cysteinylglycine + H2O ⇌ R-S-Alanine + Glycine in the cytosol. Cytosol Aminopeptidase (EC 3.4.11.1, 3.4.11.2, 3.4.11.23), encoded by tid:Thein_1728 or hia:H733_1570 or hia:H733_0582 or hia:H733_0780 or hia:H733_1202.
- Cys-Gly + H2O ⇌ Glycine + L-Cysteine in the cytosol. L-cysteinylglycine dipeptidase (EC 3.4.11.1, 3.4.11.2, 3.4.11.23), encoded by tid:Thein_1728 or hia:H733_1570 or hia:H733_0582 or hia:H733_0780 or hia:H733_1202.
- Cadaverine + S-Adenosylmethioninamine ⇌ Aminopropylcadaverine + H+ + 5-Methylthioadenosine in the cytosol. S-adenosylmethioninamine:cadaverine 3-aminopropyltransferase (EC 2.5.1.16), encoded by asl:Aeqsu_0045.
- Oxidized glutathione + NADPH + H+ ⇌ NADP + 2 GSH in the cytosol. Glutathione Reductase (Nadph) (EC 1.6.4.2, 1.8.1.7), encoded by hia:H733_0047.
- ATP + GSH + Spermidine → Glutathionylspermidine + ADP + Phosphate + H+ in the cytosol. gamma-L-Glutamyl-L-cysteinyl-glycine:spermidine ligase (ADP-forming) (EC 6.3.1.8, 6.3.1.9), encoded by azq:G3580_01035.
- H2O + Glutathionylspermidine ⇌ GSH + Spermidine in the cytosol. gamma-L-Glutamyl-L-cysteinyl-glycine:spermidine amidase (EC 3.5.1.-, 3.5.1.78), encoded by azq:G3580_01035.
- H2O + GSH ⇌ Cys-Gly + L-Glutamate in the cytosol. Glutathione Gamma-Glutamylaminopeptidase (EC 2.3.2.2, 3.4.19.13), no gene assigned.